# Metabolic pathways - Jeotgalibaca porci (part 3 of 4)
KEGG pathway jpo01100
Organism: Jeotgalibaca porci (Prokaryotes > Bacteria > Bacilli > Jeotgalibaca)
Genes are placed on KEGG's reference pathway by orthology. The organism may not use every step.

Further reactions
- 3-Phospho-D-glycerate <=> 3-Phosphonooxypyruvate. 3-Phospho-D-glycerate + NAD+ <=> 3-Phosphonooxypyruvate + NADH + H+ (R01513, EC 1.1.1.95). Catalysed by D-3-phosphoglycerate dehydrogenase / 2-oxoglutarate reductase: G7058_01800.
- Succinate semialdehyde <=> Succinate. Succinate semialdehyde + NAD+ + H2O <=> Succinate + NADH + H+ (R00713, EC 1.2.1.16). Catalysed by succinate-semialdehyde dehydrogenase / glutarate-semialdehyde dehydrogenase: G7058_03010.
- Succinate semialdehyde <=> Succinate. Succinate semialdehyde + NADP+ + H2O <=> Succinate + NADPH + H+ (R00714, EC 1.2.1.16, 1.2.1.79). Catalysed by succinate-semialdehyde dehydrogenase / glutarate-semialdehyde dehydrogenase: G7058_03010.
- Dihydrolipoylprotein <=> Enzyme N6-(dihydrolipoyl)lysine. Dihydrolipoylprotein + Lipoyl-carrier protein E2 <=> Glycine cleavage system H + Enzyme N6-(dihydrolipoyl)lysine (R12432, EC 2.3.1.204). Catalysed by lipoyl-[GcvH]:protein N-lipoyltransferase: G7058_06955.
- D-Ribose 5-phosphate <=> 5-Phospho-alpha-D-ribose 1-diphosphate. ATP + D-Ribose 5-phosphate <=> AMP + 5-Phospho-alpha-D-ribose 1-diphosphate (R01049, EC 2.7.6.1). Catalysed by ribose-phosphate pyrophosphokinase: G7058_08360, G7058_08920.
- 2-Oxoadipate <=> Glutaryl-CoA. 2-Oxoadipate + CoA + NAD+ <=> Glutaryl-CoA + CO2 + NADH + H+ (R01933, EC 1.2.1.-). Catalysed by dihydrolipoyl dehydrogenase: lpdA.
- Malonyl-[acyl-carrier protein] + Hexadecanoyl-[acp] <=> 3-Oxostearoyl-[acp]. Hexadecanoyl-[acp] + Malonyl-[acyl-carrier protein] <=> 3-Oxostearoyl-[acp] + Acyl-carrier protein + CO2 (R07762, EC 2.3.1.179). Catalysed by 3-oxoacyl-[acyl-carrier-protein] synthase II: fabF.
- 3-Oxostearoyl-[acp] <=> (3R)-3-Hydroxyoctadecanoyl-[acyl-carrier protein]. 3-Oxostearoyl-[acp] + NADPH + H+ <=> (3R)-3-Hydroxyoctadecanoyl-[acyl-carrier protein] + NADP+ (R07763, EC 1.1.1.100). Catalysed by 3-oxoacyl-[acyl-carrier protein] reductase: fabG, G7058_09815, G7058_10925.
- (3R)-3-Hydroxyoctadecanoyl-[acyl-carrier protein] <=> (2E)-Octadecenoyl-[acp]. (3R)-3-Hydroxyoctadecanoyl-[acyl-carrier protein] <=> (2E)-Octadecenoyl-[acp] + H2O (R07764, EC 2.3.1.-, 4.2.1.-). Catalysed by 3-hydroxyacyl-[acyl-carrier-protein] dehydratase: fabZ.
- (2E)-Octadecenoyl-[acp] <=> Octadecanoyl-[acyl-carrier protein]. (2E)-Octadecenoyl-[acp] + NADH + H+ <=> Octadecanoyl-[acyl-carrier protein] + NAD+ (R07765, EC 1.3.1.9). Catalysed by enoyl-[acyl-carrier protein] reductase II: fabK, G7058_07540.
- Octanoic acid <=> [Lipoyl-carrier protein E2]-N6-octanoyl-L-lysine. ATP + Octanoic acid + Lipoyl-carrier protein E2 <=> [Lipoyl-carrier protein E2]-N6-octanoyl-L-lysine + AMP + Diphosphate (R12429, EC 6.3.1.20). Catalysed by lipoate---protein ligase: G7058_02995.
- Retinol <=> Retinal. Retinol + NAD+ <=> Retinal + NADH + H+ (R02124, EC 1.1.1.1). Catalysed by alcohol dehydrogenase, propanol-preferring: adhP (G7058_00530).
- CoA <=> Acyl-carrier protein. CoA + Apo-[acyl-carrier protein] <=> Adenosine 3',5'-bisphosphate + Acyl-carrier protein (R01625, EC 2.7.8.7). Catalysed by holo-[acyl-carrier protein] synthase: G7058_07035.
- Acetoacetyl-CoA <=> (S)-3-Hydroxybutanoyl-CoA. (S)-3-Hydroxybutanoyl-CoA + NADP+ <=> Acetoacetyl-CoA + NADPH + H+ (R01976, EC 1.1.1.157). Catalysed by 3-hydroxybutyryl-CoA dehydrogenase: G7058_07160.
- Crotonoyl-CoA <=> Butanoyl-CoA. Butanoyl-CoA + NAD+ <=> Crotonoyl-CoA + NADH + H+ (R01171, EC 1.3.1.44). Catalysed by enoyl-[acyl-carrier protein] reductase / trans-2-enoyl-CoA reductase (NAD+): G7058_07535.
- Propanoyl-CoA <=> Propanoyl phosphate. Propanoyl-CoA + Orthophosphate <=> Propanoyl phosphate + CoA (R00921, EC 2.3.1.8). Catalysed by phosphate acetyltransferase: pta.
- L-Glutamate <=> D-Glutamate (R00260, EC 5.1.1.3). Catalysed by glutamate racemase: racE (G7058_11340).
- Pyridoxine <=> Pyridoxine phosphate. ATP + Pyridoxine <=> ADP + Pyridoxine phosphate (R01909, EC 2.7.1.35). Catalysed by pyridoxine kinase: G7058_09530.
- Ammonia <=> Carbamoyl phosphate. ATP + Ammonia + HCO3- <=> ADP + Carbamoyl phosphate + H2O (R00150, EC 2.7.2.2). Catalysed by carbamate kinase: arcC (G7058_08825).
- Acetaldehyde <=> Acetate. Acetaldehyde + NAD+ + H2O <=> Acetate + NADH + H+ (R00710, EC 1.2.1.3). Catalysed by aldehyde dehydrogenase (NAD+): G7058_05455.
- Pyruvate <=> Acetyl phosphate. Pyruvate + Orthophosphate + Oxygen <=> Acetyl phosphate + Hydrogen peroxide + CO2 (R00207, EC 1.2.3.3). Catalysed by pyruvate oxidase: spxB (G7058_05705).
- Acetyl phosphate <=> Acetate. Acetyl phosphate + H2O <=> Acetate + Orthophosphate (R00317, EC 3.6.1.7). Catalysed by acylphosphatase: G7058_10880.
- Pyruvate <=> Acetyl-CoA. Pyruvate + CoA + NAD+ <=> Acetyl-CoA + CO2 + NADH + H+ (R00209, EC 1.2.1.104). Catalysed by pyruvate dehydrogenase E1 component subunit alpha: pdhA (G7058_02380); pyruvate dehydrogenase E1 component subunit beta: G7058_02375; dihydrolipoyl dehydrogenase: lpdA; pyruvate dehydrogenase E2 component (dihydrolipoyllysine-residue acetyltransferase): G7058_02370.
- Pyruvate <=> Acetyl-CoA. Acetyl-CoA + Formate <=> CoA + Pyruvate (R00212, EC 2.3.1.54). Catalysed by formate C-acetyltransferase: pflB (G7058_01015).
- Pyruvate <=> (S)-Lactate. (S)-Lactate + NAD+ <=> Pyruvate + NADH + H+ (R00703, EC 1.1.1.27). Catalysed by L-lactate dehydrogenase: G7058_08365.
- Pyruvate <=> L-Cysteine. L-Cysteine + H2O <=> Hydrogen sulfide + Pyruvate + Ammonia (R00782, EC 4.4.1.13). Catalysed by cysteine-S-conjugate beta-lyase: G7058_02695.
- L-Cystine <=> Thiocysteine. L-Cystine + H2O <=> Pyruvate + Ammonia + Thiocysteine (R02408, EC 4.4.1.13). Catalysed by cysteine-S-conjugate beta-lyase: G7058_02695.
- D-Alanine <=> D-Alanyl-D-alanine. ATP + 2 D-Alanine <=> ADP + Orthophosphate + D-Alanyl-D-alanine (R01150, EC 6.3.2.4). Catalysed by D-alanine-D-alanine ligase: G7058_07015, G7058_07585.
- L-Cysteine + [Enzyme]-cysteine <=> [Enzyme]-S-sulfanylcysteine. [Enzyme]-cysteine + L-Cysteine <=> [Enzyme]-S-sulfanylcysteine + L-Alanine (R07460, EC 2.8.1.7). Catalysed by cysteine desulfurase: G7058_02505, G7058_02640.
- Phosphoenolpyruvate <=> Pyruvate. Nucleoside triphosphate + Pyruvate <=> NDP + Phosphoenolpyruvate (R02320, EC 2.7.1.40). Catalysed by pyruvate kinase: pyk.
- Oxaloacetate <=> Pyruvate. Oxaloacetate + 2 Sodium cation <=> Pyruvate + CO2 + 2 Sodium cation (R12212, EC 7.2.4.2). Catalysed by oxaloacetate decarboxylase (Na+ extruding) subunit alpha: G7058_02240, G7058_04035; carboxybiotin decarboxylase: G7058_02250, G7058_04020.
- 2-Oxoglutarate <=> Succinyl-CoA. 2-Oxoglutarate + CoA + NAD+ <=> Succinyl-CoA + CO2 + NADH + H+ (R08549, EC 1.2.1.105). Catalysed by dihydrolipoyl dehydrogenase: lpdA.
- 5'-Methylthioadenosine <=> 5'-S-Methyl-5'-thioinosine. 5'-Methylthioadenosine + H2O <=> 5'-S-Methyl-5'-thioinosine + Ammonia (R09660, EC 3.5.4.31). Catalysed by 5-methylthioadenosine/S-adenosylhomocysteine deaminase: G7058_05665.
- 2-Hydroxy-2,4-pentadienoate <=> 2-Hydroxy-6-oxoocta-2,4,7-trienoate. 2-Hydroxy-6-oxoocta-2,4,7-trienoate + H2O <=> 2-Hydroxy-2,4-pentadienoate + Acrylic acid (R05362, EC 3.7.1.9). Catalysed by 2-hydroxymuconate-semialdehyde hydrolase: G7058_08100.
- 2-Hydroxy-6-oxoocta-2,4,7-trienoate <=> 3-Vinylcatechol. 3-Vinylcatechol + Oxygen <=> 2-Hydroxy-6-oxoocta-2,4,7-trienoate (R05404, EC 1.13.11.2). Catalysed by catechol 2,3-dioxygenase: G7058_00990.
- 2-Methylpropanoyl-CoA <=> 2-Methylprop-2-enoyl-CoA. 2-Methylpropanoyl-CoA + Acceptor <=> 2-Methylprop-2-enoyl-CoA + Reduced acceptor (R02661, EC 1.3.8.1). Catalysed by butyryl-CoA dehydrogenase: G7058_07200.
- (S)-3-Hydroxyisobutyrate <=> (S)-Methylmalonate semialdehyde. (S)-3-Hydroxyisobutyrate + NAD+ <=> (S)-Methylmalonate semialdehyde + NADH + H+ (R05066, EC 1.1.1.31). Catalysed by 3-hydroxyisobutyrate dehydrogenase: G7058_02865.
- (S)-Methylmalonate semialdehyde <=> Methylmalonate. (S)-Methylmalonate semialdehyde + NAD+ + H2O <=> Methylmalonate + NADH + H+ (R03869, EC 1.2.1.3). Catalysed by aldehyde dehydrogenase (NAD+): G7058_05455.
- 2-Phenylacetamide <=> Phenylacetic acid. 2-Phenylacetamide + H2O <=> Phenylacetic acid + Ammonia (R02540, EC 3.5.1.4). Catalysed by amidase: G7058_09155.
- Mandelonitrile <=> Prunasin. Prunasin + H2O <=> Mandelonitrile + D-Glucose (R02558, EC 3.2.1.21). Catalysed by beta-glucosidase: bglX (G7058_03775), G7058_07990.
- Prunasin <=> Amygdalin. Prunasin + D-Glucose <=> Amygdalin + H2O (R02985, EC 3.2.1.21). Catalysed by beta-glucosidase: bglX, G7058_07990.
- Quercetin <=> Isoquercitrin. Isoquercitrin + H2O <=> Quercetin + beta-D-Glucose (R13065, EC 3.2.1.21). Catalysed by beta-glucosidase: bglX, G7058_07990.
- Glycerone phosphate <=> Methylglyoxal. Glycerone phosphate <=> Methylglyoxal + Orthophosphate (R01016, EC 4.2.3.3). Catalysed by methylglyoxal synthase: mgsA (G7058_06825).
- Glycerone phosphate <=> 2-Deoxy-5-keto-D-gluconic acid 6-phosphate. 2-Deoxy-5-keto-D-gluconic acid 6-phosphate <=> 3-Oxopropanoate + Glycerone phosphate (R05378, EC 4.1.2.29). Catalysed by 6-phospho-5-dehydro-2-deoxy-D-gluconate aldolase: fba (G7058_06970).
- GTP <=> Guanosine 3'-diphosphate 5'-triphosphate. ATP + GTP <=> AMP + Guanosine 3'-diphosphate 5'-triphosphate (R00429, EC 2.7.6.5). Catalysed by GTP diphosphokinase / guanosine-3',5'-bis(diphosphate) 3'-diphosphatase: G7058_00415; GTP pyrophosphokinase: G7058_02940.
- Guanosine 3'-diphosphate 5'-triphosphate <=> Guanosine 3',5'-bis(diphosphate). Guanosine 3'-diphosphate 5'-triphosphate + H2O <=> Guanosine 3',5'-bis(diphosphate) + Orthophosphate (R03409, EC 3.6.1.11, 3.6.1.40). Catalysed by exopolyphosphatase / guanosine-5'-triphosphate,3'-diphosphate pyrophosphatase: G7058_09850.
- Guanosine 3',5'-bis(diphosphate) <=> GDP. Guanosine 3',5'-bis(diphosphate) + H2O <=> GDP + Diphosphate (R00336, EC 3.1.7.2). Catalysed by GTP diphosphokinase / guanosine-3',5'-bis(diphosphate) 3'-diphosphatase: G7058_00415.
- GDP <=> GTP. GTP + Pyruvate <=> GDP + Phosphoenolpyruvate (R00430, EC 2.7.1.40). Catalysed by pyruvate kinase: pyk.
- Guanine <=> GMP. GMP + Diphosphate <=> Guanine + 5-Phospho-alpha-D-ribose 1-diphosphate (R01229, EC 2.4.2.22, 2.4.2.8). Catalysed by hypoxanthine phosphoribosyltransferase: hpt (G7058_08410); xanthine phosphoribosyltransferase: G7058_00870.
- Xanthine <=> Xanthosine 5'-phosphate. Xanthosine 5'-phosphate + Diphosphate <=> Xanthine + 5-Phospho-alpha-D-ribose 1-diphosphate (R02142, EC 2.4.2.22, 2.4.2.8). Catalysed by hypoxanthine phosphoribosyltransferase: hpt; xanthine phosphoribosyltransferase: G7058_00870.
- Xanthosine <=> Xanthine. Xanthosine + Orthophosphate <=> Xanthine + alpha-D-Ribose 1-phosphate (R02297, EC 2.4.2.1). Catalysed by purine-nucleoside phosphorylase: G7058_11035; purine-nucleoside phosphorylase: deoD.
- dGTP <=> dGMP. dGTP + H2O <=> dGMP + Diphosphate (R01855, EC 3.6.1.-). Catalysed by XTP/dITP diphosphohydrolase: G7058_11345.
- Deoxyguanosine <=> Guanine. Deoxyguanosine + Orthophosphate <=> Guanine + 2-Deoxy-D-ribose 1-phosphate (R01969, EC 2.4.2.1). Catalysed by purine-nucleoside phosphorylase: G7058_11035; purine-nucleoside phosphorylase: deoD.
- GTP <=> dGTP. GTP + Formate <=> dGTP + CO2 + H2O (R11633, EC 1.1.98.6). Catalysed by ribonucleoside-triphosphate reductase (formate): nrdD (G7058_06830).
- Dihydrofolate <=> Folate. Dihydrofolate + NAD+ <=> Folate + NADH + H+ (R02235, EC 1.5.1.3). Catalysed by dihydrofolate reductase: G7058_01115; dihydrofolate reductase (trimethoprim resistance protein): G7058_00790.
- Folate <=> Tetrahydrofolate. Tetrahydrofolate + 2 NAD+ <=> Folate + 2 NADH + 2 H+ (R00937, EC 1.5.1.3). Catalysed by dihydrofolate reductase: G7058_01115; dihydrofolate reductase (trimethoprim resistance protein): G7058_00790.
- Folinic acid <=> 5,10-Methenyltetrahydrofolate. ATP + Folinic acid + H+ <=> ADP + Orthophosphate + 5,10-Methenyltetrahydrofolate (R02301, EC 6.3.3.2). Catalysed by 5-formyltetrahydrofolate cyclo-ligase: G7058_10830.
- Tetrahydrofolate <=> 10-Formyltetrahydrofolate. L-Methionyl-tRNA + 10-Formyltetrahydrofolate <=> Tetrahydrofolate + N-Formylmethionyl-tRNA (R03940, EC 2.1.2.9). Catalysed by methionyl-tRNA formyltransferase: G7058_02150.
- Folate <=> Tetrahydrofolate. Tetrahydrofolate + 2 NADP+ <=> Folate + 2 NADPH + 2 H+ (R00940, EC 1.5.1.3). Catalysed by dihydrofolate reductase: G7058_01115; dihydrofolate reductase (trimethoprim resistance protein): G7058_00790.
- Dihydrofolate <=> Folate. Dihydrofolate + NADP+ <=> Folate + NADPH + H+ (R02236, EC 1.5.1.3). Catalysed by dihydrofolate reductase: G7058_01115; dihydrofolate reductase (trimethoprim resistance protein): G7058_00790.
- Adenosine <=> Adenine. Adenosine + Orthophosphate <=> Adenine + alpha-D-Ribose 1-phosphate (R01561, EC 2.4.2.1). Catalysed by purine-nucleoside phosphorylase: G7058_11035; purine-nucleoside phosphorylase: deoD; purine-nucleoside/S-methyl-5'-thioadenosine phosphorylase / adenosine deaminase: pgeF.
- AMP <=> Adenine. AMP + Diphosphate <=> Adenine + 5-Phospho-alpha-D-ribose 1-diphosphate (R00190, EC 2.4.2.7). Catalysed by adenine phosphoribosyltransferase: G7058_00515.
- dATP <=> dADP. dATP + Pyruvate <=> dADP + Phosphoenolpyruvate (R01138, EC 2.7.1.40). Catalysed by pyruvate kinase: pyk.
- dADP <=> dAMP. ATP + dAMP <=> ADP + dADP (R01547, EC 2.7.4.3). Catalysed by adenylate kinase: G7058_08580.
- Deoxyadenosine <=> Deoxyinosine. Deoxyadenosine + H2O <=> Deoxyinosine + Ammonia (R02556, EC 3.5.4.4). Catalysed by adenosine deaminase: add.
- Deoxyadenosine <=> Adenine. Deoxyadenosine + Orthophosphate <=> Adenine + 2-Deoxy-D-ribose 1-phosphate (R02557, EC 2.4.2.1). Catalysed by purine-nucleoside phosphorylase: G7058_11035; purine-nucleoside phosphorylase: deoD.
- ATP <=> dATP. ATP + Formate <=> dATP + CO2 + H2O (R11634, EC 1.1.98.6). Catalysed by ribonucleoside-triphosphate reductase (formate): nrdD.
- Methanesulfonic acid <=> Sulfite. Methanesulfonic acid + Reduced FMN + Oxygen <=> FMN + Sulfite + H2O + Formaldehyde (R10206, EC 1.14.14.34, 1.14.14.5). Catalysed by FMN reductase: G7058_08115.
- Cob(I)yrinate a,c diamide <=> Adenosyl cobyrinate a,c diamide. Cob(I)yrinate a,c diamide + ATP <=> Adenosyl cobyrinate a,c diamide + Triphosphate (R05220, EC 2.5.1.17). Catalysed by cob(I)alamin adenosyltransferase: G7058_07905.
- 1-(5'-Phosphoribosyl)-5-amino-4-imidazolecarboxamide <=> 5-Amino-4-imidazolecarboxyamide. 1-(5'-Phosphoribosyl)-5-amino-4-imidazolecarboxamide + Diphosphate <=> 5-Amino-4-imidazolecarboxyamide + 5-Phospho-alpha-D-ribose 1-diphosphate (R04378, EC 2.4.2.7). Catalysed by adenine phosphoribosyltransferase: G7058_00515.
- Hypoxanthine <=> Adenine. Adenine + H2O <=> Hypoxanthine + Ammonia (R01244, EC 3.5.4.2). Catalysed by adenine deaminase: G7058_05660.
- Hypoxanthine <=> Deoxyinosine. Deoxyinosine + Orthophosphate <=> Hypoxanthine + 2-Deoxy-D-ribose 1-phosphate (R02748, EC 2.4.2.1). Catalysed by purine-nucleoside phosphorylase: G7058_11035; purine-nucleoside phosphorylase: deoD.
- IMP <=> Hypoxanthine. IMP + Diphosphate <=> Hypoxanthine + 5-Phospho-alpha-D-ribose 1-diphosphate (R01132, EC 2.4.2.8). Catalysed by hypoxanthine phosphoribosyltransferase: hpt.
- IMP <=> GMP. IMP + Ammonia + NADP+ <=> GMP + NADPH + H+ (R01134, EC 1.7.1.7). Catalysed by GMP reductase: guaC (G7058_09030).
- Dimethylallyl diphosphate <=> tRNA containing 6-isopentenyladenosine. Dimethylallyl diphosphate + tRNA adenine <=> Diphosphate + tRNA containing 6-isopentenyladenosine (R01122, EC 2.5.1.75). Catalysed by tRNA dimethylallyltransferase: miaA (G7058_11505).
- 2-Oxobutanoate <=> Propanoyl-CoA. 2-Oxobutanoate + CoA <=> Propanoyl-CoA + Formate (R06987, EC 2.3.1.54). Catalysed by formate C-acetyltransferase: pflB.
- alpha-D-Glucose <=> D-Fructose (R00878, EC 5.3.1.5). Catalysed by xylose isomerase: xylA (G7058_09315).
- D-Fructose <=> D-Fructose 6-phosphate. ATP + D-Fructose <=> ADP + D-Fructose 6-phosphate (R00760, EC 2.7.1.4). Catalysed by fructokinase: G7058_07360, G7058_07735.
- D-Fructose 1-phosphate <=> D-Fructose 1,6-bisphosphate. ATP + D-Fructose 1-phosphate <=> ADP + D-Fructose 1,6-bisphosphate (R13203, EC 2.7.1.56). Catalysed by 1-phosphofructokinase: pfkB (G7058_04045).
- D-Mannose <=> D-Mannose 6-phosphate. Protein N(pi)-phospho-L-histidine + D-Mannose <=> Protein histidine + D-Mannose 6-phosphate (R02630, EC 2.7.1.191). Catalysed by mannose PTS system EIIAB component: G7058_08770; mannose PTS system EIIC component: G7058_08775; mannose PTS system EIID component: G7058_08780.
- D-Fructose <=> D-Fructose 1-phosphate. Protein N(pi)-phospho-L-histidine + D-Fructose <=> Protein histidine + D-Fructose 1-phosphate (R03232, EC 2.7.1.202). Catalysed by fructose PTS system EIIBC or EIIC component: G7058_04050.
- alpha-D-Glucose <=> beta-D-Glucose (R01602, EC 5.1.3.3). Catalysed by aldose 1-epimerase: G7058_05110.
- beta-D-Glucose <=> beta-D-Glucose 6-phosphate. ATP + beta-D-Glucose <=> ADP + beta-D-Glucose 6-phosphate (R01600, EC 2.7.1.2). Catalysed by glucokinase: G7058_10840.
- alpha-D-Glucose 6-phosphate <=> alpha-D-Glucose. Protein N(pi)-phospho-L-histidine + D-Glucose <=> Protein histidine + alpha-D-Glucose 6-phosphate (R02738, EC 2.7.1.199). Catalysed by sugar PTS system EIIA component: G7058_01990.
- CTP <=> CMP. CTP + H2O <=> CMP + Diphosphate (R00515, EC 3.6.1.-). Catalysed by nucleoside triphosphate pyrophosphatase: maf (G7058_01610).
- Cytidine <=> Uridine. Cytidine + H2O <=> Uridine + Ammonia (R01878, EC 3.5.4.5). Catalysed by cytidine deaminase: cdd (G7058_10635).
- Uracil <=> Cytosine. Cytosine + H2O <=> Uracil + Ammonia (R00974, EC 3.5.4.1). Catalysed by cytosine/creatinine deaminase: G7058_07425.
- Cytidine <=> Cytosine. Cytidine + Orthophosphate <=> Cytosine + alpha-D-Ribose 1-phosphate (R02296, EC 2.4.2.2). Catalysed by pyrimidine-nucleoside phosphorylase: G7058_09990.
- CMP <=> Cytidine. ATP + Cytidine <=> ADP + CMP (R00513, EC 2.7.1.48). Catalysed by uridine kinase: udk (G7058_02440).
- CMP <=> Cytidine. UTP + Cytidine <=> UDP + CMP (R00516). Catalysed by uridine kinase: udk.
- CMP <=> Cytidine. GTP + Cytidine <=> GDP + CMP (R00517, EC 2.7.1.48). Catalysed by uridine kinase: udk.
- CMP <=> Cytidine. dATP + Cytidine <=> dADP + CMP (R01548). Catalysed by uridine kinase: udk.
- CMP <=> Cytidine. dGTP + Cytidine <=> dGDP + CMP (R02091). Catalysed by uridine kinase: udk.
- CMP <=> Cytidine. dCTP + Cytidine <=> dCDP + CMP (R02371). Catalysed by uridine kinase: udk.
- CMP <=> Cytidine. dUTP + Cytidine <=> dUDP + CMP (R02372). Catalysed by uridine kinase: udk.
- CDP <=> CMP. ATP + CMP <=> ADP + CDP (R00512, EC 2.7.4.25). Catalysed by CMP/dCMP kinase: G7058_11095.
- dUDP <=> dUMP. ATP + dUMP <=> ADP + dUDP (R02098, EC 2.7.4.9). Catalysed by dTMP kinase: G7058_06740.
- dUMP <=> dCMP. dCMP + H2O <=> dUMP + Ammonia (R01663, EC 3.5.4.12). Catalysed by dCMP deaminase: G7058_02295.
- dUTP <=> UTP. UTP + Formate <=> dUTP + CO2 + H2O (R11635, EC 1.1.98.6). Catalysed by ribonucleoside-triphosphate reductase (formate): nrdD.
- CTP <=> dCTP. CTP + Formate <=> dCTP + CO2 + H2O (R11636, EC 1.1.98.6). Catalysed by ribonucleoside-triphosphate reductase (formate): nrdD.
- (S)-5-Amino-3-oxohexanoic acid <=> L-3-Aminobutyryl-CoA. (S)-5-Amino-3-oxohexanoic acid + Acetyl-CoA <=> L-3-Aminobutyryl-CoA + Acetoacetate (R10564, EC 2.3.1.247). Catalysed by 3-keto-5-aminohexanoate cleavage enzyme: G7058_07655.
- Glutaconyl-1-CoA <=> Crotonoyl-CoA. Glutaconyl-1-CoA <=> Crotonoyl-CoA + CO2 (R03028, EC 1.3.8.6, 7.2.4.5). Catalysed by carboxybiotin decarboxylase: G7058_02250, G7058_04020.
- L-Serine <=> Dehydroalanine. L-Serine <=> Dehydroalanine + H2O (R00590, EC 4.3.1.17). Catalysed by L-serine dehydratase: sdaAA, G7058_09980.
- L-Serine <=> 5,10-Methylenetetrahydromethanopterin. L-Serine + 5,6,7,8-Tetrahydromethanopterin <=> 5,10-Methylenetetrahydromethanopterin + Glycine + H2O (R09099, EC 2.1.2.1). Catalysed by glycine hydroxymethyltransferase: G7058_01915.
- Chitobiose <=> N-Acetyl-D-glucosamine. Chitobiose + H2O <=> 2 N-Acetyl-D-glucosamine (R00022, EC 3.2.1.52). Catalysed by beta-N-acetylhexosaminidase: G7058_03750, G7058_08105, G7058_08215.
- Heme <=> Heme O. Heme + H2O + trans,trans-Farnesyl diphosphate <=> Heme O + Diphosphate (R07411, EC 2.5.1.141). Catalysed by heme o synthase: G7058_04385.
- Hydroxyproline <=> L-1-Pyrroline-3-hydroxy-5-carboxylate. Hydroxyproline + NAD+ <=> L-1-Pyrroline-3-hydroxy-5-carboxylate + NADH + H+ (R03291, EC 1.5.1.2). Catalysed by pyrroline-5-carboxylate reductase: proC.
- Hydroxyproline <=> L-1-Pyrroline-3-hydroxy-5-carboxylate. Hydroxyproline + NADP+ <=> L-1-Pyrroline-3-hydroxy-5-carboxylate + NADPH + H+ (R03293, EC 1.5.1.2). Catalysed by pyrroline-5-carboxylate reductase: proC.
- alpha-D-Ribose 1-phosphate <=> D-Ribose 5-phosphate (R01057, EC 5.4.2.2, 5.4.2.7). Catalysed by phosphoglucomutase: G7058_04790; phosphopentomutase: deoB (G7058_11030).
- UMP <=> UTP. UTP + H2O <=> UMP + Diphosphate (R00662, EC 3.6.1.-). Catalysed by nucleoside triphosphate pyrophosphatase: maf.
- UMP <=> Uracil. UMP + Diphosphate <=> Uracil + 5-Phospho-alpha-D-ribose 1-diphosphate (R00966, EC 2.4.2.9). Catalysed by uracil phosphoribosyltransferase: upp (G7058_01910); pyrimidine operon attenuation protein / uracil phosphoribosyltransferase: pyrR (G7058_00835), pyrR (G7058_04215).
- UMP <=> Uridine. UTP + Uridine <=> UDP + UMP (R00967). Catalysed by uridine kinase: udk.
- UMP <=> Uridine. GTP + Uridine <=> GDP + UMP (R00968, EC 2.7.1.48). Catalysed by uridine kinase: udk.
- UMP <=> Uridine. ITP + Uridine <=> IDP + UMP (R00970). Catalysed by uridine kinase: udk.
- UMP <=> Uridine. dGTP + Uridine <=> dGDP + UMP (R01880). Catalysed by uridine kinase: udk.
- UMP <=> Uridine. dTTP + Uridine <=> dTDP + UMP (R02097). Catalysed by uridine kinase: udk.
- UMP <=> Uridine. dCTP + Uridine <=> dCDP + UMP (R02327). Catalysed by uridine kinase: udk.
- UMP <=> Uridine. dUTP + Uridine <=> dUDP + UMP (R02332). Catalysed by uridine kinase: udk.
- Riboflavin <=> FMN. FMN + H2O <=> Riboflavin + Orthophosphate (R00548, EC 3.1.3.102). Catalysed by FMN hydrolase / 5-amino-6-(5-phospho-D-ribitylamino)uracil phosphatase: G7058_09715.
- Thiamin diphosphate <=> Thiamin monophosphate. Thiamin diphosphate + H2O <=> Thiamin monophosphate + Orthophosphate (R00615, EC 3.6.1.-). Catalysed by ribosome biogenesis GTPase / thiamine phosphate phosphatase: rsgA.
- Thiamin diphosphate <=> Thiamin triphosphate. Thiamin diphosphate + ADP <=> Thiamin triphosphate + AMP (R11319, EC 2.7.4.3). Catalysed by adenylate kinase: G7058_08580.
- Inositol 1-phosphate <=> myo-Inositol. Inositol 1-phosphate + H2O <=> myo-Inositol + Orthophosphate (R01185, EC 3.1.3.25). Catalysed by myo-inositol-1(or 4)-monophosphatase: G7058_02355.
- meso-2,6-Diaminoheptanedioate <=> UDP-N-acetylmuramoyl-L-alanyl-gamma-D-glutamyl-meso-2,6-diaminopimelate. ATP + UDP-N-acetylmuramoyl-L-alanyl-D-glutamate + meso-2,6-Diaminoheptanedioate <=> ADP + Orthophosphate + UDP-N-acetylmuramoyl-L-alanyl-gamma-D-glutamyl-meso-2,6-diaminopimelate (R02788, EC 6.3.2.13). Catalysed by UDP-N-acetylmuramoyl-L-alanyl-D-glutamate--2,6-diaminopimelate ligase: G7058_04935.
- UDP-N-acetylmuramoyl-L-alanyl-gamma-D-glutamyl-meso-2,6-diaminopimelate <=> UDP-N-acetylmuramoyl-L-alanyl-D-glutamyl-6-carboxy-L-lysyl-D-alanyl-D-alanine. ATP + UDP-N-acetylmuramoyl-L-alanyl-gamma-D-glutamyl-meso-2,6-diaminopimelate + D-Alanyl-D-alanine <=> ADP + Orthophosphate + UDP-N-acetylmuramoyl-L-alanyl-D-glutamyl-6-carboxy-L-lysyl-D-alanyl-D-alanine (R04617, EC 6.3.2.10). Catalysed by UDP-N-acetylmuramoyl-tripeptide--D-alanyl-D-alanine ligase: G7058_07020.
- UDP-N-acetylmuramoyl-L-alanyl-D-glutamyl-6-carboxy-L-lysyl-D-alanyl-D-alanine <=> Undecaprenyl-diphospho-N-acetylmuramoyl-L-alanyl-D-glutamyl-meso-2,6-diaminopimeloyl-D-alanyl-D-alanine. UDP-N-acetylmuramoyl-L-alanyl-D-glutamyl-6-carboxy-L-lysyl-D-alanyl-D-alanine + di-trans,poly-cis-Undecaprenyl phosphate <=> UMP + Undecaprenyl-diphospho-N-acetylmuramoyl-L-alanyl-D-glutamyl-meso-2,6-diaminopimeloyl-D-alanyl-D-alanine (R05630, EC 2.7.8.13). Catalysed by phospho-N-acetylmuramoyl-pentapeptide-transferase: G7058_02765.
- Undecaprenyl-diphospho-N-acetylmuramoyl-L-alanyl-D-glutamyl-meso-2,6-diaminopimeloyl-D-alanyl-D-alanine <=> Undecaprenyl-diphospho-N-acetylmuramoyl-(N-acetylglucosamine)-L-alanyl-D-glutamyl-meso-2,6-diaminopimeloyl-D-alanyl-D-alanine. Undecaprenyl-diphospho-N-acetylmuramoyl-L-alanyl-D-glutamyl-meso-2,6-diaminopimeloyl-D-alanyl-D-alanine + UDP-N-acetyl-alpha-D-glucosamine <=> Undecaprenyl-diphospho-N-acetylmuramoyl-(N-acetylglucosamine)-L-alanyl-D-glutamyl-meso-2,6-diaminopimeloyl-D-alanyl-D-alanine + UDP (R05032, EC 2.4.1.227). Catalysed by UDP-N-acetylglucosamine--N-acetylmuramyl-(pentapeptide) pyrophosphoryl-undecaprenol N-acetylglucosamine transferase: murG (G7058_02755).
- Sucrose <=> D-Glucose + D-Fructose. Sucrose + H2O <=> D-Fructose + D-Glucose (R00801, EC 3.2.1.20, 3.2.1.26). Catalysed by alpha-glucosidase: G7058_03355; beta-fructofuranosidase: G7058_01505, G7058_07355.
- alpha,alpha'-Trehalose 6-phosphate <=> D-Glucose. H2O + alpha,alpha'-Trehalose 6-phosphate <=> D-Glucose + D-Glucose 6-phosphate (R00837, EC 3.2.1.93). Catalysed by trehalose-6-phosphate hydrolase: treC (G7058_05740).
- Cellobiose <=> D-Glucose. Cellobiose + H2O <=> 2 D-Glucose (R00306, EC 3.2.1.21). Catalysed by beta-glucosidase: bglX, G7058_07990.
- Cellodextrin <=> Cellobiose. Cellodextrin + (n-2) H2O <=> (n-2) D-Glucose + Cellobiose (R02887, EC 3.2.1.21). Catalysed by beta-glucosidase: bglX, G7058_07990.
- beta-D-Glucoside <=> D-Glucose. beta-D-Glucoside + H2O <=> D-Glucose + ROH (R03527, EC 3.2.1.21). Catalysed by beta-glucosidase: bglX, G7058_07990.
- D-Glucuronolactone <=> D-Glucarate. D-Glucuronolactone + NAD+ + 2 H2O <=> D-Glucarate + NADH + H+ (R02957, EC 1.2.1.3). Catalysed by aldehyde dehydrogenase (NAD+): G7058_05455.
- L-Arabinose <=> L-Ribulose (R01761, EC 5.3.1.4). Catalysed by L-arabinose isomerase: araA (G7058_09450).
- Indole-3-acetaldehyde <=> Indole-3-acetate. Indole-3-acetaldehyde + NAD+ + H2O <=> Indole-3-acetate + NADH + H+ (R02678, EC 1.2.1.3). Catalysed by aldehyde dehydrogenase (NAD+): G7058_05455.
- (Indol-3-yl)acetamide <=> Indole-3-acetate. (Indol-3-yl)acetamide + H2O <=> Indole-3-acetate + Ammonia (R03096, EC 3.5.1.4). Catalysed by amidase: G7058_09155.
- Nicotinate D-ribonucleotide <=> Nicotinate. Nicotinate D-ribonucleotide + Diphosphate + ADP + Orthophosphate <=> Nicotinate + 5-Phospho-alpha-D-ribose 1-diphosphate + ATP + H2O + H+ (R01724, EC 6.3.4.21). Catalysed by nicotinate phosphoribosyltransferase: G7058_04955.
- Nicotinate D-ribonucleoside <=> Nicotinate. Nicotinate D-ribonucleoside + Orthophosphate <=> Nicotinate + alpha-D-Ribose 1-phosphate + H+ (R02295, EC 2.4.2.1). Catalysed by purine-nucleoside phosphorylase: G7058_11035; purine-nucleoside phosphorylase: deoD.
- NAD+ <=> NADP+. ATP + NAD+ <=> ADP + NADP+ (R00104, EC 2.7.1.23). Catalysed by NAD+ kinase: G7058_02935.
- NAD+ <=> Nicotinamide. NAD+ + Histone N6-acetyl-L-lysine + H2O <=> Nicotinamide + Histone-L-lysine + O-Acetyl-ADP-ribose + H+ (R10633, EC 2.3.1.286). Catalysed by NAD-dependent protein deacetylase/lipoamidase: G7058_05255.
- NAD+ <=> Nicotinamide. NAD+ + Protein N6-acetyl-L-lysine + H2O <=> Nicotinamide + Protein lysine + O-Acetyl-ADP-ribose + H+ (R10634, EC 2.3.1.286). Catalysed by NAD-dependent protein deacetylase/lipoamidase: G7058_05255.
- dGDP <=> dGTP. dGTP + Pyruvate <=> dGDP + Phosphoenolpyruvate (R01858, EC 2.7.1.40). Catalysed by pyruvate kinase: pyk.
- dGDP <=> dGMP. ATP + dGMP <=> ADP + dGDP (R02090, EC 2.7.4.8). Catalysed by guanylate kinase: gmk.
- dCDP <=> dCMP. ATP + dCMP <=> ADP + dCDP (R01665, EC 2.7.4.25). Catalysed by CMP/dCMP kinase: G7058_11095.
- L-Alanine <=> Pyruvate. L-Alanine + NAD+ + H2O <=> Pyruvate + Ammonia + NADH + H+ (R00396, EC 1.4.1.1). Catalysed by alanine dehydrogenase: ald (G7058_09110).
- L-Alanine <=> D-Alanine (R00401, EC 5.1.1.1). Catalysed by alanine racemase: G7058_07040.
- 2,3-Dihydroxytoluene <=> 2-Hydroxy-6-keto-2,4-heptadienoate. 2,3-Dihydroxytoluene + Oxygen <=> 2-Hydroxy-6-keto-2,4-heptadienoate (R04089, EC 1.13.11.2). Catalysed by catechol 2,3-dioxygenase: G7058_00990.
- L-Citrulline <=> L-Arginine. L-Arginine + H2O <=> L-Citrulline + Ammonia (R00552, EC 3.5.3.6). Catalysed by arginine deiminase: arcA (G7058_08805).
- 4-Guanidinobutanamide <=> 4-Guanidinobutanoate. 4-Guanidinobutanamide + H2O <=> 4-Guanidinobutanoate + Ammonia (R03180, EC 3.5.1.4). Catalysed by amidase: G7058_09155.
- Pyridoxal phosphate <=> Pyridoxamine phosphate. Pyridoxamine phosphate + H2O + Oxygen <=> Pyridoxal phosphate + Ammonia + Hydrogen peroxide (R00277, EC 1.4.3.5). Catalysed by pyridoxamine 5'-phosphate oxidase: G7058_10850.
- Pyridoxamine phosphate <=> Pyridoxamine. ATP + Pyridoxamine <=> ADP + Pyridoxamine phosphate (R02493, EC 2.7.1.35). Catalysed by pyridoxine kinase: G7058_09530.
- D-Gluconic acid <=> 6-Phospho-D-gluconate. ATP + D-Gluconic acid <=> ADP + 6-Phospho-D-gluconate (R01737, EC 2.7.1.12). Catalysed by gluconokinase: G7058_01635.
- O-Phospho-L-serine <=> L-Cysteine. O-Phospho-L-serine + Hydrogen sulfide <=> L-Cysteine + Orthophosphate (R07274, EC 2.5.1.47). Catalysed by cysteine synthase: cysK, G7058_08425.
- Thymine <=> Thymidine. Thymidine + Orthophosphate <=> Thymine + 2-Deoxy-D-ribose 1-phosphate (R01570, EC 2.4.2.2). Catalysed by pyrimidine-nucleoside phosphorylase: G7058_09990.
- Thymidine <=> dTMP. ATP + Thymidine <=> ADP + dTMP (R01567, EC 2.7.1.21). Catalysed by thymidine kinase: G7058_01935.
- dTTP <=> dTMP. dTTP + H2O <=> dTMP + Diphosphate (R11323, EC 3.6.1.-). Catalysed by nucleoside triphosphate pyrophosphatase: maf.
- Biotin <=> Biotinyl-5'-AMP. ATP + Biotin <=> Diphosphate + Biotinyl-5'-AMP (R01074, EC 6.3.4.15). Catalysed by BirA family transcriptional regulator, biotin operon repressor / biotin---[acetyl-CoA-carboxylase] ligase: G7058_09755.
- Biotinyl-5'-AMP <=> Holo-[carboxylase]. Biotinyl-5'-AMP + Apo-[carboxylase] <=> AMP + Holo-[carboxylase] (R05145, EC 6.3.4.15). Catalysed by BirA family transcriptional regulator, biotin operon repressor / biotin---[acetyl-CoA-carboxylase] ligase: G7058_09755.
